Gut microbiome atlas model msp_0573: Glycerolipid metabolism
Organism: Eggerthella lenta (metagenomic species pangenome msp_0573)
14 reactions.
The model file names no subsystems; reactions are grouped by the subsystem or pathway that their identifiers have in BiGG, VMH, KEGG or MetaCyc, so a group may be only a fragment of its pathway.

1. ATP:glycerone phosphotransferase (rxn00744), EC 2.7.1.29
   ATP + Glycerone -> ADP + Glycerone-phosphate  (cytosol)

2. Glycerol:NAD+ oxidoreductase (rxn00763), EC 1.1.1.1, 1.1.1.2, 1.1.1.21, 1.1.1.72
   NADH + H+ + D-Glyceraldehyde -> NAD + Glycerol  (cytosol)

3. ATP:glycerol 3-phosphotransferase (rxn00615), EC 2.7.1.30
   ATP + Glycerol -> ADP + Glycerol-3-phosphate  (cytosol)

4. acyl-CoA:sn-glycerol-3-phosphate 1-O-acyltransferase (rxn05901), EC 2.3.1.15
   Glycerol-3-phosphate + Acyl-CoA -> CoA + 1-Acyl-sn-glycerol 3-phosphate  (cytosol)

5. 1-acylglycerol-3-phosphate O-acyltransferase (rxn06140), EC 2.3.1.51
   1-Acyl-sn-glycerol 3-phosphate + Acyl-CoA -> CoA + 1,2-diacyl-sn-glycerol 3-phosphate  (cytosol)

6. Glycerol:NADP+ oxidoreductase (rxn00765), EC 1.1.1.1, 1.1.1.2, 1.1.1.21, 1.1.1.72
   NADPH + H+ + D-Glyceraldehyde -> NADP + Glycerol  (cytosol)

7. D-Glyceraldehyde:NAD+ oxidoreductase (rxn01286), EC 1.2.1.3
   H2O + NAD + D-Glyceraldehyde -> NADH + 2 H+ + Glycerate  (cytosol)

8. Digalactosyl-diacylglycerol galactohydrolase (rxn11609), EC 3.2.1.22
   H2O + DGDG -> Galactose + MGDG  (cytosol)

9. Glycerol-ester acylhydrolase (rxn00983), EC 3.1.1.23, 3.1.1.79
   H2O + Glyceride -> Carboxylic acid + H+ + Glycerol  (cytosol)

10. ATP:1,2-diacylglycerol 3-phosphotransferase (rxn06139), EC 2.7.1.107
   ATP + 1,2-Diacyl-sn-glycerol -> ADP + 1,2-diacyl-sn-glycerol 3-phosphate  (cytosol)

11. 1,2-Diacyl-sn-glycerol acylhydrolase (rxn06217), EC 3.1.1.3, 3.1.1.79
   H2O + 1,2-Diacyl-sn-glycerol -> Carboxylic acid + H+ + Glyceride  (cytosol)

12. UDPglucose:1,2-diacylglycerol 3-D-glucosyltransferase (rxn06219), EC 2.4.1.157
   UDP-glucose + 1,2-Diacyl-sn-glycerol <-> UDP + Glcbeta1->3acyl2Gro  (cytosol)

13. Diglucosyl diacylglycerol synthase (rxn06671), EC 2.4.1.-
   UDP-glucose + Glcbeta1->3acyl2Gro <-> UDP + Diglucosyl-diacylglycerol  (cytosol)

14. Phosphatidylglycerol:membrane-derived-oligosaccharide-D-glucose (rxn06850), EC 2.7.8.20
   Phosphatidylglycerol + Diglucosyl-diacylglycerol <-> 1,2-Diacyl-sn-glycerol + Glycerophosphoglycoglycerolipid  (cytosol)